One subsystem of AGORA2 Escherichia coli TT12B, a genome-scale metabolic model of Escherichia coli TT12B, version 2.01: 15 reactions and 11 genes.

reaction | equation | compartment | EC | gene rule | PMID
4-hydroxy-tetrahydrodipicolinate synthase | L-Aspartate 4-semialdehyde + Pyruvate ⇌ 4-hydroxy-tetrahydrodipicolinate + H2O + H+ | cytosol | - | 1005555.3.3361.peg | -
4-hydroxy-tetrahydrodipicolinate reductase | 4-hydroxy-tetrahydrodipicolinate + H+ + NADH ⇌ H2O + NAD+ + 2,3,4,5-Tetrahydrodipicolinate | cytosol | - | 1005555.3.298.peg | -
tetrahydrodipicolinate succinylase | H2O + Succinyl-CoA + 2,3,4,5-Tetrahydrodipicolinate → CoA + N-Succinyl-2-L-amino-6-oxoheptanedioate | cytosol | 2.3.1.117 | 1005555.3.438.peg | -
succinyldiaminopimelate transaminase | 2-Oxoglutarate + N-Succinyl-LL-2,6-diaminoheptanedioate ⇌ L-glutamate + N-Succinyl-2-L-amino-6-oxoheptanedioate | cytosol | 2.6.1.17 | 1005555.3.4265_8.peg | -
5-aminopentanoate:2-oxoglutarate aminotransferase | 5-Aminopentanoate + 2-Oxoglutarate ⇌ L-glutamate + 5-Oxopentanoate | cytosol | 2.6.1.48 | - | -
glutarate-semialdehyde:NAD+ oxidoreductase | H2O + NAD+ + 5-Oxopentanoate ⇌ Glutarate + 2 H+ + NADH | cytosol | 1.2.1.20 | - | -
glutaryl-CoA synthetase | ATP + CoA + Glutarate → ADP + glutaryl-CoA(5-) + phosphate | cytosol | 6.2.1.6 | - | -
N-acetyl-L,L-diaminopimelate deacetylase | H2O + N6-Acetyl-LL-2,6-diaminoheptanedioate ⇌ LL-2,6-Diaminoheptanedioate + Acetate | cytosol | 3.5.1.47 | 1005555.3.4822_17.peg | -
diaminopimelate epimerase | LL-2,6-Diaminoheptanedioate ⇌ meso-2,6-Diaminoheptanedioate | cytosol | 5.1.1.7 | BC50_RS02370 | -
diaminopimelate decarboxylase | meso-2,6-Diaminoheptanedioate + H+ → CO2 + L-lysine | cytosol | 4.1.1.20 | 1005555.3.3047_21.peg | -
Lysine 2,3-aminomutase (EC 5.4.3.2) | L-lysine ⇌ (3S)-3,6-Diaminohexanoate | cytosol | 5.4.3.2 | BC50_RS00645 | -
lysine decarboxylase | H+ + L-lysine → 1,5-Diaminopentane + CO2 | cytosol | 4.1.1.18 | BC50_RS00720 or BC50_RS22560 | -
Cadaverine aminotranferase | 1,5-Diaminopentane + 2-Oxoglutarate → L-glutamate + H2O + H+ + Piperideine | cytosol | - | - | -
Piperideine dehydrogenase | 2 H2O + NAD+ + Piperideine → 5-Aminopentanoate + H+ + NADH | cytosol | 1.5.1 | - | -
succinyl-diaminopimelate desuccinylase | H2O + N-Succinyl-LL-2,6-diaminoheptanedioate → LL-2,6-Diaminoheptanedioate + Succinate | cytosol | 3.5.1.18 | 1005555.3.3354.peg | -

Subsystem: Lysine metabolism